ethanol degradation I in an organism or community that the file does not name
Subsystem of B_wexlerae (DriesClose/Validation-PaRMMoSaHN), a genome-scale metabolic model of an organism or community that the file does not name. It holds 19 reactions and 7 genes.

1. Ethanol:NAD+ oxidoreductase, EC 1.1.1.1
   NAD + Ethanol ⇌ H+ + NADH + Acetaldehyde  (cytosol)
   Genes: KMAKEL_11665

2. acetaldehyde:NAD+ oxidoreductase (CoA-acetylating), EC 1.2.1.10
   NAD + CoA + Acetaldehyde ⇌ H+ + NADH + Acetyl-CoA  (cytosol)
   Genes: KMAKEL_02460

3. Glycerol:NAD+ oxidoreductase, EC 1.1.1.1
   NAD + Glycerol ⇌ H+ + NADH + D-Glyceraldehyde  (cytosol)
   Genes: KMAKEL_11665 or KMAKEL_16290

4. butanal:NAD+ oxidoreductase (CoA-acylating), EC 1.2.1.57
   NAD + CoA + Butanal ⇌ H+ + NADH + Butyryl-CoA  (cytosol)
   Genes: KMAKEL_02460 or KMAKEL_11665

5. Retinol:NAD+ oxidoreductase, EC 1.1.1.1
   NAD + Retinol ⇌ H+ + NADH + Retinal  (cytosol)
   Genes: KMAKEL_11665

6. Propane-1,3-diol:NAD+ 1-oxidoreductase, EC 1.1.1.1
   H+ + NADH + Propanal ⇌ NAD + Optal  (cytosol)
   Genes: KMAKEL_02405 or KMAKEL_07150 or KMAKEL_11665 or KMAKEL_13690 or KMAKEL_18440

7. Phenylethylalcohol:NAD+ oxidoreductase, EC 1.1.1.1
   NAD + 2-phenylethanol ⇌ H+ + NADH + alpha-Tolualdehyde  (cytosol)
   Genes: KMAKEL_11665

8. 4-Hydroxyphenylethanol:NAD+ oxidoreductase, EC 1.1.1.1
   NAD + Tyrosol ⇌ H+ + NADH + 4-Hydroxyphenylacetaldehyde  (cytosol)
   Genes: KMAKEL_11665

9. rxn03282, EC 1.1.1.1
   NAD + 5beta-Cholestane-3alpha,7alpha,26-triol ⇌ H+ + NADH + 3alpha,7alpha-Dihydroxy-5beta-cholestan-26-al  (cytosol)
   Genes: KMAKEL_11665

10. 3,4-Dihydroxyphenylethyleneglycol:NAD+ oxidoreductase, EC 1.1.1.1
   NAD + 3,4-Dihydroxyphenylethyleneglycol ⇌ H+ + NADH + 3,4-Dihydroxymandelaldehyde  (cytosol)
   Genes: KMAKEL_11665

11. 3-Methylbutanol:NAD(P) oxidoreductase, EC 1.1.1.1
   NAD + Isoamyl alcohol ⇌ H+ + NADH + 3-Methylbutanal  (cytosol)
   Genes: KMAKEL_11665

12. 1-hydroxymethylnaphthalene:NAD+ oxidoreductase, EC 1.1.1.1
   NAD + 1-Naphthalenemethanol ⇌ H+ + NADH + 1-Naphthaldehyde  (cytosol)
   Genes: KMAKEL_11665

13. (2-naphthyl)methanol:NAD+ oxidoreductase, EC 1.1.1.1
   NAD + (2-Naphthyl)methanol ⇌ H+ + NADH + 2-Naphthaldehyde  (cytosol)
   Genes: KMAKEL_11665

14. Trichloroethanol:NAD+ oxidoreductase, EC 1.1.1.1
   H+ + NADH + Chloral hydrate → H2O + NAD + Trichloroethanol  (cytosol)
   Genes: KMAKEL_11665

15. alcophosphamide:NAD+ oxidoreductase, EC 1.1.1.1
   H+ + NADH + Aldophosphamide ⇌ NAD + Alcophosphamide  (cytosol)
   Genes: KMAKEL_11665

16. 2-phenyl-1,3-propanediol monocarbamate:NAD+ oxidoreductase, EC 1.1.1.1
   NAD + 2-Phenyl-1,3-propanediol monocarbamate ⇌ H+ + NADH + 3-Carbamoyl-2-phenylpropionaldehyde  (cytosol)
   Genes: KMAKEL_11665

17. 4-hydroxy-5-phenyltetrahydro-1,3-oxazin-2-one:NAD+ oxidoreductase, EC 1.1.1.1
   NAD + 4-Hydroxy-5-phenyltetrahydro-1,3-oxazin-2-one ⇌ H+ + NADH + 5-Phenyl-1,3-oxazinane-2,4-dione  (cytosol)
   Genes: KMAKEL_11665

18. trans-3-Chloro-2-propene-1-ol:NAD+ oxidoreductase, EC 1.1.1.1
   NAD + trans-3-Chloro-2-propene-1-ol ⇌ H+ + NADH + 3-Chloroallyl aldehyde  (cytosol)
   Genes: KMAKEL_11665

19. cis-3-Chloro-2-propene-1-ol:NAD+ oxidoreductase, EC 1.1.1.1
   NAD + cis-3-Chloro-2-propene-1-ol ⇌ H+ + NADH + cis-3-Chloroallyl aldehyde  (cytosol)
   Genes: KMAKEL_11665

Genes: KMAKEL_02460, KMAKEL_11665, KMAKEL_16290, KMAKEL_02405, KMAKEL_07150, KMAKEL_13690, KMAKEL_18440